ModelinRefCondition_mgdg183_6_9_12_c (bgoli/cbmpy-dev): Exchange and demand reactions
Organism: an organism or community that the file does not name
61 reactions.

Boundary reactions, cytosol, both ways: DNA; Cyanophycin (multi-Larginyl-poli [L--aspartic acid]) polimer (n); Growing PHB granule; N1-(alpha-D-ribosyl)-5,6-dimethylbenzimidazole.

Boundary reactions, extracellular space, both ways: Phosphate; Fe3+; potassium; Sulfate; H2O; Cu2+; Fe2+; magnesium; Bicarbonate; O2; Sodium; Mn2+; Molybdate; Nitrate; nickel; Calcium; Co2+; H+; Zinc.

Boundary reactions, extracellular space, leaves the system: L-Alanine; L-Glutamate; L-Lysine; Glycine; Ammonium; L-Malate; Succinate; Spermidine; L-Histidine; Cyanate; H2; Pyruvate; L-Leucine; Acetate; Citrate; L-Serine; L-Glutamine; butane-2,3-diol; Putrescine; L-Arginine; D-Glucose; Fumarate; L-Proline; Ethanol; Urea; D-Fructose; CO2; Carbon monoxide; Sucrose; 2-Oxoglutarate; 2-(beta-D-Glucosyl)-sn-glycerol.

Boundary reactions, cytosol, leaves the system: 1,2-Diacyl-3-beta-D-galactosyl-sn-glycerol (n-C18_3); Glycogen; 5-Methylthio-5-deoxy-D-ribulose 1-phosphate; PHB granule; DNA 5-methylcytosine; Cyanophycin (multi-Larginyl-poli [L--aspartic acid]) polimer (n+2).

Boundary reactions, extracellular space, enters the system: Photon.